One subsystem of 1091045.3 (emmamglass/PATHGENN), a genome-scale metabolic model of Cutibacterium acnes subsp. defendens ATCC 11828: 10 reactions and 18 genes.
The model file names no subsystems; reactions are grouped by the subsystem or pathway that their identifiers have in BiGG, VMH, KEGG or MetaCyc, so a group may be only a fragment of its pathway.
Identifiers like pad:TIIST44_03045 are KEGG genes, often of other species, which seem to stand in for this genome's matching genes.

1. 2-phenylacetamide amidohydrolase, EC 3.5.1.4
   2-Phenylacetamide + H2O + H+ ⇌ PACT + NH3  (cytosol)
   Genes: pad:TIIST44_03045 or vei:Veis_0353 or lagg:B0E33_10030 or bsed:DN745_04490

2. Phenylacetate-Coa Ligase, EC 6.2.1.30
   ATP + CoA + PACT → Phenylacetyl-CoA + PPi + AMP + 2 H+  (cytosol)
   Genes: dalk:DSCA_28400 or dwd:DSCW_47150

3. Phenylacetyl-Coa:Oxygen Oxidoreductase (1,2-Epoxidizing), EC 1.14.13.149
   NADPH + O2 + H+ + Phenylacetyl-CoA → 2-(1,2-Epoxy-1,2-dihydrophenyl)acetyl-CoA + H2O + NADP  (cytosol)
   Genes: far:ABE41_003835

4. Phenylpropanoate:NAD+ delta2-oxidoreductase, EC 1.3.1.31
   (E)-Cinnamate + NADH + H+ ⇌ Phenylpropanoate + NAD  (cytosol)
   Genes: pad:TIIST44_00710 or pak:HMPREF0675_4609

5. 3-phenylpropanoate,NADH:oxygen oxidoreductase (2,3-hydroxylating), EC 1.14.12.19
   NADH + O2 + H+ + Phenylpropanoate → cis-3-(3-carboxyethyl)-3,5-cyclohexadiene-1,2-diol + NAD  (cytosol)
   Genes: pav:TIA2EST22_00700 or pac:PPA1547

6. Phenylalanine Transaminase, EC 2.6.1.1, 2.6.1.5, 2.6.1.57
   Phenylpyruvate + L-Glutamate ⇌ L-Phenylalanine + 2-Oxoglutarate  (cytosol)
   Genes: cacn:RN83_00590 or pac:PPA1153 or pac:PPA0034

7. 2,3-Dehydroadipyl-Coa Hydratase, EC 4.2.1.17
   (3S)-3-Hydroxyadipyl-CoA ⇌ 5-Carboxy-2-pentenoyl-CoA + H2O  (cytosol)
   Genes: dex:HWD60_13890 or pad:TIIST44_02280

8. trans-Cinnamate,NADH:oxygen oxidoreductase (2,3-hydroxylating), EC 1.14.12.19
   NADH + O2 + H+ + (E)-Cinnamate → cis-3-(3-Carboxyethenyl)-3,5-cyclohexadiene-1,2-diol + NAD  (cytosol)
   Genes: pav:TIA2EST22_00700 or pac:PPA1547

9. Caffeoyl-CoA O-methyltransferase, EC 2.1.1.104
   Caffeoyl-CoA + S-Adenosyl-L-methionine ⇌ Feruloyl-CoA + S-Adenosyl-homocysteine + H+  (cytosol)
   Genes: hyg:AUC43_09705

10. Aminephen-Rxn.P, EC 1.4.3.21, 1.4.3.4, 1.4.3.6
   Phenethylamine + H2O + O2 → alpha-Tolualdehyde + NH3 + H2O2  (cytosol)
   Genes: pad:TIIST44_05945

Subsystem: Phenylalanine metabolism